blankName (saracardoso/Metabolic_Models): Transport reactions (part 15 of 21)
Organism: Homo sapiens
4034 reactions and 586 genes.

2880. Transport of N- (Omega)-Hydroxyarginine, Diffusion (MAR10391)
   N-(omega)-hydroxyarginine [cytosol] -> N-(omega)-hydroxyarginine [extracellular] Closed in the default model.

2881. Transport of Phenylacetate by Diffusion (MAR10393)
   phenylacetate [cytosol] <-> phenylacetate [extracellular]

2882. Transport of Erythro-5-Hydroxy-L-Lysinium, Diffusion (MAR10394)
   L-hydroxylysine [cytosol] <-> L-hydroxylysine [extracellular]

2883. Transport of O-Phospho-L-Serine, Diffusion (MAR10396)
   3-phosphoserine [cytosol] <-> 3-phosphoserine [extracellular]

2884. Transport of L-Saccharopinate, Intracellular (MAR10397)
   saccharopine [cytosol] -> saccharopine [mitochondria] Closed in the default model.

2885. Transport of L-Saccharopinate, Extracellular (MAR10398)
   saccharopine [cytosol] -> saccharopine [extracellular] Closed in the default model.

2886. Transport of Sebacic Acid by Diffusion (MAR10399)
   Sebacicacid [cytosol] <-> Sebacicacid [extracellular]
   Evidence: PMID 20086080, 16829065, 19801636, 10446294

2887. Transport of Suberic Acid by Diffusion (MAR10400)
   Suberic Acid [cytosol] <-> Suberic Acid [extracellular]
   Evidence: PMID 20086080, 16829065, 19801636, 10446294

2888. Transport of Cis-5, 8-Tetradecadienoic Acid, Active Transport (MAR10401)
   ATP [cytosol] + H2O [cytosol] + Cia-5,8, Tetradecadienoic Acid [cytosol] -> ADP [cytosol] + H+ [cytosol] + Pi [cytosol] + Cia-5,8, Tetradecadienoic Acid [extracellular]
   Evidence: PMID 24653705, 9831619, 5555776, 23104810 Closed in the default model.

2889. Transport of Cis-5, 8-Tetradecadienoic Acid, Diffusion (MAR10402)
   Cia-5,8, Tetradecadienoic Acid [cytosol] -> Cia-5,8, Tetradecadienoic Acid [extracellular] Closed in the default model.

2890. Transport of L-Threonate by Active Transport (MAR10404)
   ATP [cytosol] + H2O [cytosol] + threonate [cytosol] -> ADP [cytosol] + H+ [cytosol] + Pi [cytosol] + threonate [extracellular]
   Evidence: PMID 10420182 Closed in the default model.

2891. Transport of Urocanate (MAR10408)
   urocanate [cytosol] <-> urocanate [extracellular]

2892. Transport of W-Hydroxyl Arachidonic Acid, Intracellular (MAR10411)
   10-HETE [endoplasmic reticulum] + ATP [endoplasmic reticulum] + H2O [endoplasmic reticulum] -> 10-HETE [cytosol] + ADP [endoplasmic reticulum] + H+ [endoplasmic reticulum] + Pi [endoplasmic reticulum]
   Evidence: PMID 24653705, 9831619, 5555776, 23104810 Closed in the default model.

2893. Transport of Acetyl Isoleucine, Intracellular (MAR10413)
   Acetyl Isoleucine (Chemspider Id: 9964364) [mitochondria] -> Acetyl Isoleucine (Chemspider Id: 9964364) [cytosol] Closed in the default model.

2894. Transport of Acetyl Isoleucine, Extracellular (MAR10414)
   Acetyl Isoleucine (Chemspider Id: 9964364) [cytosol] -> Acetyl Isoleucine (Chemspider Id: 9964364) [extracellular] Closed in the default model.

2895. Transport of Acetyl Leucine, Intracellular (MAR10417)
   N-Acetylleucine [mitochondria] -> N-Acetylleucine [cytosol] Closed in the default model.

2896. Transport of Acetyl Leucine, Extracellular (MAR10418)
   N-Acetylleucine [cytosol] -> N-Acetylleucine [extracellular] Closed in the default model.

2897. Transport of Acetyl Homoserine, Intracellular (MAR10420)
   Acetylhomoserine [mitochondria] -> Acetylhomoserine [cytosol] Closed in the default model.

2898. Transport of Acetyl Homoserine, Extracellular (MAR10421)
   Acetylhomoserine [cytosol] -> Acetylhomoserine [extracellular] Closed in the default model.

2899. Transport of Phenylacetylglycine, Extracellular (MAR10423)
   Phenylacetylglycine_phacgly [cytosol] -> Phenylacetylglycine_phacgly [extracellular] Closed in the default model.

2900. Transport of Estriol (MAR10425)
   ATP [cytosol] + estriol [cytosol] + H2O [cytosol] -> ADP [cytosol] + estriol [extracellular] + H+ [cytosol] + Pi [cytosol]
   Evidence: PMID 19489700 Closed in the default model.

2901. P-Cresol Uptake into the Liver (MAR10465)
   P-Cresol [extracellular] -> P-Cresol [cytosol]
   Evidence: PMID 21343587 Closed in the default model.

2902. Transport of Trehalose, Reversible (MAR10481)
   trehalose [extracellular] -> trehalose [cytosol]
   Evidence: PMID 12065209 Closed in the default model.

2903. Transport of 16Alpha-Hydroxyestrone (MAR10482)
   16alpha-hydroxyestrone [cytosol] <-> 16alpha-hydroxyestrone [extracellular]
   Evidence: PMID 24870542

2904. Transport of Maltotetraose, Reversible (MAR10484)
   maltotetraose [extracellular] <-> maltotetraose [cytosol]
   Evidence: PMID 24870542

2905. Transport of 6,7-Dihydrobiopterin (MAR10488)
   dihydrobiopterin [cytosol] <-> dihydrobiopterin [extracellular]
   Evidence: PMID 24870542

2906. Transport of AlaArgCys, Extracellular (MAR10739)
   H+ [extracellular] + Alanyl-Arginyl-Cysteine [extracellular] -> H+ [cytosol] + Alanyl-Arginyl-Cysteine [cytosol]
   Genes: SLC15A1 or SLC15A2 Closed in the default model.

2907. Transport of AlaArgGly, Extracellular (MAR10740)
   H+ [extracellular] + Alanyl-Arginyl-Glycine [extracellular] -> H+ [cytosol] + Alanyl-Arginyl-Glycine [cytosol]
   Genes: SLC15A1 or SLC15A2 Closed in the default model.

2908. Transport of AlaAsnLeu, Extracellular (MAR10741)
   H+ [extracellular] + Alanyl-Asparaginyl-Leucine [extracellular] -> H+ [cytosol] + Alanyl-Asparaginyl-Leucine [cytosol]
   Genes: SLC15A1 or SLC15A2 Closed in the default model.

2909. Transport of AlaGlyLys, Extracellular (MAR10742)
   H+ [extracellular] + Alanyl-Glycyl-Lysine [extracellular] -> H+ [cytosol] + Alanyl-Glycyl-Lysine [cytosol]
   Genes: SLC15A1 or SLC15A2 Closed in the default model.

2910. Transport of AlaHisAla, Extracellular (MAR10743)
   H+ [extracellular] + Alanyl-Histidyl-Alanine [extracellular] -> H+ [cytosol] + Alanyl-Histidyl-Alanine [cytosol]
   Genes: SLC15A1 or SLC15A2 Closed in the default model.

2911. Transport of AlaLysThr, Extracellular (MAR10744)
   H+ [extracellular] + Alanyl-Lysine-Threonine [extracellular] -> H+ [cytosol] + Alanyl-Lysine-Threonine [cytosol]
   Genes: SLC15A1 or SLC15A2 Closed in the default model.

2912. Transport of ArgAlaAla, Extracellular (MAR10745)
   H+ [extracellular] + Arginyl-Alanyl-Alanine [extracellular] -> H+ [cytosol] + Arginyl-Alanyl-Alanine [cytosol]
   Genes: SLC15A1 or SLC15A2 Closed in the default model.

2913. Transport of ArgAlaPhe, Extracellular (MAR10746)
   H+ [extracellular] + Arginyl-Alanine-Phenylalanine [extracellular] -> H+ [cytosol] + Arginyl-Alanine-Phenylalanine [cytosol]
   Genes: SLC15A1 or SLC15A2 Closed in the default model.

2914. Transport of ArgAlaThr, Extracellular (MAR10747)
   H+ [extracellular] + Arginyl-Alanyl-Threonine [extracellular] -> H+ [cytosol] + Arginyl-Alanyl-Threonine [cytosol]
   Genes: SLC15A1 or SLC15A2 Closed in the default model.

2915. Transport of ArgArg, Extracellular (MAR10748)
   H+ [extracellular] + Arginyl-Arginine [extracellular] -> H+ [cytosol] + Arginyl-Arginine [cytosol]
   Genes: SLC15A1 or SLC15A2 Closed in the default model.

2916. Transport of ArgArgLys, Extracellular (MAR10749)
   H+ [extracellular] + Arginyl-Arginyl-Lysine [extracellular] -> H+ [cytosol] + Arginyl-Arginyl-Lysine [cytosol]
   Genes: SLC15A1 or SLC15A2 Closed in the default model.

2917. Transport of ArgArgMet, Extracellular (MAR10750)
   H+ [extracellular] + Arginyl-Arginyl-Metheonine [extracellular] -> H+ [cytosol] + Arginyl-Arginyl-Metheonine [cytosol]
   Genes: SLC15A1 or SLC15A2 Closed in the default model.

2918. Transport of ArgCysGly, Extracellular (MAR10751)
   H+ [extracellular] + Arginyl-Cystinyl-Glycine [extracellular] -> H+ [cytosol] + Arginyl-Cystinyl-Glycine [cytosol]
   Genes: SLC15A1 or SLC15A2 Closed in the default model.

2919. Transport of ArgCysSer, Extracellular (MAR10752)
   H+ [extracellular] + Arginyl-Cystinyl-Serine [extracellular] -> H+ [cytosol] + Arginyl-Cystinyl-Serine [cytosol]
   Genes: SLC15A1 or SLC15A2 Closed in the default model.

2920. Transport of ArgGluGlu, Extracellular (MAR10753)
   H+ [extracellular] + Arginyl-Glutamyl-Glutamate [extracellular] -> H+ [cytosol] + Arginyl-Glutamyl-Glutamate [cytosol]
   Genes: SLC15A1 or SLC15A2 Closed in the default model.

2921. Transport of ArgGluPro, Extracellular (MAR10754)
   H+ [extracellular] + Arginyl-Glutamyl-Proline [extracellular] -> H+ [cytosol] + Arginyl-Glutamyl-Proline [cytosol]
   Genes: SLC15A1 or SLC15A2 Closed in the default model.

2922. Transport of ArgGlyGly, Extracellular (MAR10755)
   H+ [extracellular] + Arginyl-Glycyl-Glycine [extracellular] -> H+ [cytosol] + Arginyl-Glycyl-Glycine [cytosol]
   Genes: SLC15A1 or SLC15A2 Closed in the default model.

2923. Transport of ArgHisThr, Extracellular (MAR10756)
   H+ [extracellular] + Arginyl-Histidyl-Threonine [extracellular] -> H+ [cytosol] + Arginyl-Histidyl-Threonine [cytosol]
   Genes: SLC15A1 or SLC15A2 Closed in the default model.

2924. Transport of ArgLeuPhe, Extracellular (MAR10757)
   H+ [extracellular] + Arginyl-Leucyl-Phenylalanine [extracellular] -> H+ [cytosol] + Arginyl-Leucyl-Phenylalanine [cytosol]
   Genes: SLC15A1 or SLC15A2 Closed in the default model.

2925. Transport of ArgLysAsp, Extracellular (MAR10758)
   H+ [extracellular] + Arginyl-Lysyl-Aspartate [extracellular] -> H+ [cytosol] + Arginyl-Lysyl-Aspartate [cytosol]
   Genes: SLC15A1 or SLC15A2 Closed in the default model.

2926. Transport of ArgPheArg, Extracellular (MAR10759)
   H+ [extracellular] + Arginyl-Phenylalanine-Arginine [extracellular] -> H+ [cytosol] + Arginyl-Phenylalanine-Arginine [cytosol]
   Genes: SLC15A1 or SLC15A2 Closed in the default model.

2927. Transport of ArgProMet, Extracellular (MAR10760)
   H+ [extracellular] + Arginyl-Prolyl-Methionine [extracellular] -> H+ [cytosol] + Arginyl-Prolyl-Methionine [cytosol]
   Genes: SLC15A1 or SLC15A2 Closed in the default model.

2928. Transport of ArgProThr, Extracellular (MAR10761)
   H+ [extracellular] + Arginyl-Prolyl-Threonine [extracellular] -> H+ [cytosol] + Arginyl-Prolyl-Threonine [cytosol]
   Genes: SLC15A1 or SLC15A2 Closed in the default model.

2929. Transport of ArgSerSer, Extracellular (MAR10762)
   H+ [extracellular] + Arginyl-Seryl-Serine [extracellular] -> H+ [cytosol] + Arginyl-Seryl-Serine [cytosol]
   Genes: SLC15A1 or SLC15A2 Closed in the default model.

2930. Transport of ArgtyrVal, Extracellular (MAR10763)
   H+ [extracellular] + Argtyrval [extracellular] -> H+ [cytosol] + Argtyrval [cytosol]
   Genes: SLC15A1 or SLC15A2 Closed in the default model.

2931. Transport of ArgValCys, Extracellular (MAR10764)
   H+ [extracellular] + Arginyl-Valyl-Cysteine [extracellular] -> H+ [cytosol] + Arginyl-Valyl-Cysteine [cytosol]
   Genes: SLC15A1 or SLC15A2 Closed in the default model.

2932. Transport of ArgValTrp, Extracellular (MAR10765)
   H+ [extracellular] + Arginyl-Valyl-Tryptophan [extracellular] -> H+ [cytosol] + Arginyl-Valyl-Tryptophan [cytosol]
   Genes: SLC15A1 or SLC15A2 Closed in the default model.

2933. Transport of AsnAsnArg, Extracellular (MAR10766)
   H+ [extracellular] + Asparaginyl-Asparaginyl-Arginine [extracellular] -> H+ [cytosol] + Asparaginyl-Asparaginyl-Arginine [cytosol]
   Genes: SLC15A1 or SLC15A2 Closed in the default model.

2934. Transport of AsnCysCys, Extracellular (MAR10767)
   H+ [extracellular] + Asparaginyl-Cysteinyl-Cysteine [extracellular] -> H+ [cytosol] + Asparaginyl-Cysteinyl-Cysteine [cytosol]
   Genes: SLC15A1 or SLC15A2 Closed in the default model.

2935. Transport of AsnMetPro, Extracellular (MAR10768)
   H+ [extracellular] + Asparaginyl-Methionyl-Proline [extracellular] -> H+ [cytosol] + Asparaginyl-Methionyl-Proline [cytosol]
   Genes: SLC15A1 or SLC15A2 Closed in the default model.

2936. Transport of AsnPheAsp, Extracellular (MAR10769)
   H+ [extracellular] + Asparaginyl-Phenylalanyl-Aspartate [extracellular] -> H+ [cytosol] + Asparaginyl-Phenylalanyl-Aspartate [cytosol]
   Genes: SLC15A1 or SLC15A2 Closed in the default model.

2937. Transport of AsnPheCys, Extracellular (MAR10770)
   H+ [extracellular] + Asparaginyl-Phenylalanyl-Cysteine [extracellular] -> H+ [cytosol] + Asparaginyl-Phenylalanyl-Cysteine [cytosol]
   Genes: SLC15A1 or SLC15A2 Closed in the default model.

2938. Transport of AsntyrGly, Extracellular (MAR10771)
   H+ [extracellular] + Asparaginyl-Tyrosyl-Glycine [extracellular] -> H+ [cytosol] + Asparaginyl-Tyrosyl-Glycine [cytosol]
   Genes: SLC15A1 or SLC15A2 Closed in the default model.

2939. Transport of AsntyrPhe, Extracellular (MAR10772)
   H+ [extracellular] + Asparaginyl-Tyrosyl-Phenylalanine [extracellular] -> H+ [cytosol] + Asparaginyl-Tyrosyl-Phenylalanine [cytosol]
   Genes: SLC15A1 or SLC15A2 Closed in the default model.

2940. Transport of AsntyrThr, Extracellular (MAR10773)
   H+ [extracellular] + Asparaginyl-Tyrosyl-Threonine [extracellular] -> H+ [cytosol] + Asparaginyl-Tyrosyl-Threonine [cytosol]
   Genes: SLC15A1 or SLC15A2 Closed in the default model.

2941. Transport of AspAlaArg, Extracellular (MAR10774)
   H+ [extracellular] + Asparaginyl-Alanyl-Arginine [extracellular] -> H+ [cytosol] + Asparaginyl-Alanyl-Arginine [cytosol]
   Genes: SLC15A1 or SLC15A2 Closed in the default model.

2942. Transport of AspAsnGlu, Extracellular (MAR10775)
   H+ [extracellular] + Aspartyl-Asparaginyl-Glutamate [extracellular] -> H+ [cytosol] + Aspartyl-Asparaginyl-Glutamate [cytosol]
   Genes: SLC15A1 or SLC15A2 Closed in the default model.

2943. Transport of AspGlu, Extracellular (MAR10776)
   H+ [extracellular] + Aspartyl-Glutamate [extracellular] -> H+ [cytosol] + Aspartyl-Glutamate [cytosol]
   Genes: SLC15A1 or SLC15A2 Closed in the default model.

2944. Transport of AspGluPro, Extracellular (MAR10777)
   H+ [extracellular] + Aspartyl-Glutamyl-Proline [extracellular] -> H+ [cytosol] + Aspartyl-Glutamyl-Proline [cytosol]
   Genes: SLC15A1 or SLC15A2 Closed in the default model.

2945. Transport of AspGluTrp, Extracellular (MAR10778)
   H+ [extracellular] + Aspartyl-Glutamyl-Tryptophan [extracellular] -> H+ [cytosol] + Aspartyl-Glutamyl-Tryptophan [cytosol]
   Genes: SLC15A1 or SLC15A2 Closed in the default model.

2946. Transport of AspHisCys, Extracellular (MAR10779)
   H+ [extracellular] + Aspartyl-Histidyl-Cysteine [extracellular] -> H+ [cytosol] + Aspartyl-Histidyl-Cysteine [cytosol]
   Genes: SLC15A1 or SLC15A2 Closed in the default model.

2947. Transport of AspHisPro, Extracellular (MAR10780)
   H+ [extracellular] + Aspartyl-Histidyl-Proline [extracellular] -> H+ [cytosol] + Aspartyl-Histidyl-Proline [cytosol]
   Genes: SLC15A1 or SLC15A2 Closed in the default model.

2948. Transport of AspLysGlu, Extracellular (MAR10781)
   H+ [extracellular] + Aspartyl-Lysyl-Glutamate [extracellular] -> H+ [cytosol] + Aspartyl-Lysyl-Glutamate [cytosol]
   Genes: SLC15A1 or SLC15A2 Closed in the default model.

2949. Transport of AspLysHis, Extracellular (MAR10782)
   H+ [extracellular] + Aspartyl-Lysyl-Histidine [extracellular] -> H+ [cytosol] + Aspartyl-Lysyl-Histidine [cytosol]
   Genes: SLC15A1 or SLC15A2 Closed in the default model.

2950. Transport of AspMetAsp, Extracellular (MAR10783)
   H+ [extracellular] + Aspartyl-Methionyl-Aspartate [extracellular] -> H+ [cytosol] + Aspartyl-Methionyl-Aspartate [cytosol]
   Genes: SLC15A1 or SLC15A2 Closed in the default model.

2951. Transport of AspProLys, Extracellular (MAR10784)
   H+ [extracellular] + Aspartyl-Prolyl-Lysine [extracellular] -> H+ [cytosol] + Aspartyl-Prolyl-Lysine [cytosol]
   Genes: SLC15A1 or SLC15A2 Closed in the default model.

2952. Transport of AspValAsn, Extracellular (MAR10785)
   H+ [extracellular] + Aspartyl-Valyl-Asparagine [extracellular] -> H+ [cytosol] + Aspartyl-Valyl-Asparagine [cytosol]
   Genes: SLC15A1 or SLC15A2 Closed in the default model.

2953. Transport of CysAsnMet, Extracellular (MAR10786)
   H+ [extracellular] + Cystyl-Asparaginyl-Methionine [extracellular] -> H+ [cytosol] + Cystyl-Asparaginyl-Methionine [cytosol]
   Genes: SLC15A1 or SLC15A2 Closed in the default model.

2954. Transport of CysAspPhe, Extracellular (MAR10787)
   H+ [extracellular] + Cystyl-Aspartyl-Phenylalanine [extracellular] -> H+ [cytosol] + Cystyl-Aspartyl-Phenylalanine [cytosol]
   Genes: SLC15A1 or SLC15A2 Closed in the default model.

2955. Transport of CysCys, Extracellular (MAR10788)
   H+ [extracellular] + Cystyl-Cysteine [extracellular] -> H+ [cytosol] + Cystyl-Cysteine [cytosol]
   Genes: SLC15A1 or SLC15A2 Closed in the default model.

2956. Transport of CysGlnMet, Extracellular (MAR10789)
   H+ [extracellular] + Cystyl-Glutaminyl-Methionine [extracellular] -> H+ [cytosol] + Cystyl-Glutaminyl-Methionine [cytosol]
   Genes: SLC15A1 or SLC15A2 Closed in the default model.

2957. Transport of CysGluHis, Extracellular (MAR10790)
   H+ [extracellular] + Cystyl-Glutamyl-Histidine [extracellular] -> H+ [cytosol] + Cystyl-Glutamyl-Histidine [cytosol]
   Genes: SLC15A1 or SLC15A2 Closed in the default model.

2958. Transport of CysGluTrp, Extracellular (MAR10791)
   H+ [extracellular] + Cystyl-Glutamyl-Tryptophan [extracellular] -> H+ [cytosol] + Cystyl-Glutamyl-Tryptophan [cytosol]
   Genes: SLC15A1 or SLC15A2 Closed in the default model.

2959. Transport of CysLeuThr, Extracellular (MAR10792)
   H+ [extracellular] + Cystyl-Leucyl-Threonine [extracellular] -> H+ [cytosol] + Cystyl-Leucyl-Threonine [cytosol]
   Genes: SLC15A1 or SLC15A2 Closed in the default model.

2960. Transport of CysSerMet, Extracellular (MAR10793)
   H+ [extracellular] + Cystyl-Seryl-Methionine [extracellular] -> H+ [cytosol] + Cystyl-Seryl-Methionine [cytosol]
   Genes: SLC15A1 or SLC15A2 Closed in the default model.

2961. Transport of CystyrAsn, Extracellular (MAR10794)
   H+ [extracellular] + Cystyl-Tyrosyl-Asparagine [extracellular] -> H+ [cytosol] + Cystyl-Tyrosyl-Asparagine [cytosol]
   Genes: SLC15A1 or SLC15A2 Closed in the default model.

2962. Transport of GlnAsnGln, Extracellular (MAR10795)
   H+ [extracellular] + Glutaminyl-Asparaginyl-Glutamine [extracellular] -> H+ [cytosol] + Glutaminyl-Asparaginyl-Glutamine [cytosol]
   Genes: SLC15A1 or SLC15A2 Closed in the default model.

2963. Transport of GlnHisHis, Extracellular (MAR10796)
   H+ [extracellular] + Glutaminyl-Histidyl-Histidine [extracellular] -> H+ [cytosol] + Glutaminyl-Histidyl-Histidine [cytosol]
   Genes: SLC15A1 or SLC15A2 Closed in the default model.

2964. Transport of GlnHisLys, Extracellular (MAR10797)
   H+ [extracellular] + Glutaminyl-Histidyl-Lysine [extracellular] -> H+ [cytosol] + Glutaminyl-Histidyl-Lysine [cytosol]
   Genes: SLC15A1 or SLC15A2 Closed in the default model.

2965. Transport of GlnLysLys, Extracellular (MAR10798)
   H+ [extracellular] + Glutaminyl-Lysyl-Lysine [extracellular] -> H+ [cytosol] + Glutaminyl-Lysyl-Lysine [cytosol]
   Genes: SLC15A1 or SLC15A2 Closed in the default model.

2966. Transport of GlnLysTrp, Extracellular (MAR10799)
   H+ [extracellular] + Glutaminyl-Lysyl-Tryptophan [extracellular] -> H+ [cytosol] + Glutaminyl-Lysyl-Tryptophan [cytosol]
   Genes: SLC15A1 or SLC15A2 Closed in the default model.

2967. Transport of GlnProGlu, Extracellular (MAR10800)
   H+ [extracellular] + Glutaminyl-Prolyl-Glutamate [extracellular] -> H+ [cytosol] + Glutaminyl-Prolyl-Glutamate [cytosol]
   Genes: SLC15A1 or SLC15A2 Closed in the default model.

2968. Transport of GlnTrpGlu, Extracellular (MAR10801)
   H+ [extracellular] + Glutaminyl-Tryptophanyl-Glutamate [extracellular] -> H+ [cytosol] + Glutaminyl-Tryptophanyl-Glutamate [cytosol]
   Genes: SLC15A1 or SLC15A2 Closed in the default model.

2969. Transport of GlntyrLeu, Extracellular (MAR10802)
   H+ [extracellular] + Glutaminyl-Tyrosyl-Leucine [extracellular] -> H+ [cytosol] + Glutaminyl-Tyrosyl-Leucine [cytosol]
   Genes: SLC15A1 or SLC15A2 Closed in the default model.

2970. Transport of GluArgLeu, Extracellular (MAR10803)
   H+ [extracellular] + Glutaminyl-Arginyl-Leucine [extracellular] -> H+ [cytosol] + Glutaminyl-Arginyl-Leucine [cytosol]
   Genes: SLC15A1 or SLC15A2 Closed in the default model.

2971. Transport of GluAsnLeu, Extracellular (MAR10804)
   H+ [extracellular] + Glutaminyl-Asparaginyl-Leucine [extracellular] -> H+ [cytosol] + Glutaminyl-Asparaginyl-Leucine [cytosol]
   Genes: SLC15A1 or SLC15A2 Closed in the default model.

2972. Transport of GluGlu, Extracellular (MAR10805)
   H+ [extracellular] + Glutamyl-Glutamate [extracellular] -> H+ [cytosol] + Glutamyl-Glutamate [cytosol]
   Genes: SLC15A1 or SLC15A2 Closed in the default model.

2973. Transport of GluIleLys, Extracellular (MAR10806)
   H+ [extracellular] + Glutamyl-Isoleucyl-Lysine [extracellular] -> H+ [cytosol] + Glutamyl-Isoleucyl-Lysine [cytosol]
   Genes: SLC15A1 or SLC15A2 Closed in the default model.

2974. Transport of GluLeu, Extracellular (MAR10807)
   H+ [extracellular] + Glutamyl-Leucine [extracellular] -> H+ [cytosol] + Glutamyl-Leucine [cytosol]
   Genes: SLC15A1 or SLC15A2 Closed in the default model.

2975. Transport of GluMet, Extracellular (MAR10808)
   H+ [extracellular] + Glutamyl-Methionine [extracellular] -> H+ [cytosol] + Glutamyl-Methionine [cytosol]
   Genes: SLC15A1 or SLC15A2 Closed in the default model.

2976. Transport of GluMetHis, Extracellular (MAR10809)
   H+ [extracellular] + Glutamyl-Methioninyl-Histidine [extracellular] -> H+ [cytosol] + Glutamyl-Methioninyl-Histidine [cytosol]
   Genes: SLC15A1 or SLC15A2 Closed in the default model.

2977. Transport of GluThr, Extracellular (MAR10810)
   H+ [extracellular] + Glutamyl-Threonine [extracellular] -> H+ [cytosol] + Glutamyl-Threonine [cytosol]
   Genes: SLC15A1 or SLC15A2 Closed in the default model.

2978. Transport of GluThrLys, Extracellular (MAR10811)
   H+ [extracellular] + Glutamyl-Threonyl-Lysine [extracellular] -> H+ [cytosol] + Glutamyl-Threonyl-Lysine [cytosol]
   Genes: SLC15A1 or SLC15A2 Closed in the default model.

2979. Transport of GluTrpAla, Extracellular (MAR10812)
   H+ [extracellular] + Glutamyl-Tryptophanyl-Alanine [extracellular] -> H+ [cytosol] + Glutamyl-Tryptophanyl-Alanine [cytosol]
   Genes: SLC15A1 or SLC15A2 Closed in the default model.

2980. Transport of GlyHisAsn, Extracellular (MAR10813)
   H+ [extracellular] + Glycyl-Histidyl-Asparagine [extracellular] -> H+ [cytosol] + Glycyl-Histidyl-Asparagine [cytosol]
   Genes: SLC15A1 or SLC15A2 Closed in the default model.

2981. Transport of GlyHisLys, Extracellular (MAR10814)
   H+ [extracellular] + Glycyl-Histidyl-Lysine [extracellular] -> H+ [cytosol] + Glycyl-Histidyl-Lysine [cytosol]
   Genes: SLC15A1 or SLC15A2 Closed in the default model.

2982. Transport of GlyLysCys, Extracellular (MAR10815)
   H+ [extracellular] + Glycyl-Lysyl-Cysteine [extracellular] -> H+ [cytosol] + Glycyl-Lysyl-Cysteine [cytosol]
   Genes: SLC15A1 or SLC15A2 Closed in the default model.

2983. Transport of GlyLysPhe, Extracellular (MAR10816)
   H+ [extracellular] + Glycyl-Lysyl-Phenylalanine [extracellular] -> H+ [cytosol] + Glycyl-Lysyl-Phenylalanine [cytosol]
   Genes: SLC15A1 or SLC15A2 Closed in the default model.

2984. Transport of GlytyrLys, Extracellular (MAR10817)
   H+ [extracellular] + Glycyl-Tyrosyl-Lysine [extracellular] -> H+ [cytosol] + Glycyl-Tyrosyl-Lysine [cytosol]
   Genes: SLC15A1 or SLC15A2 Closed in the default model.

2985. Transport of GlyValHis, Extracellular (MAR10818)
   H+ [extracellular] + Glycyl-Valyl-Histidine [extracellular] -> H+ [cytosol] + Glycyl-Valyl-Histidine [cytosol]
   Genes: SLC15A1 or SLC15A2 Closed in the default model.

2986. Transport of HisArgCys, Extracellular (MAR10819)
   H+ [extracellular] + Histidyl-Arginyl-Cysteine [extracellular] -> H+ [cytosol] + Histidyl-Arginyl-Cysteine [cytosol]
   Genes: SLC15A1 or SLC15A2 Closed in the default model.

2987. Transport of HisArgSer, Extracellular (MAR10820)
   H+ [extracellular] + Histidyl-Arginyl-Serine [extracellular] -> H+ [cytosol] + Histidyl-Arginyl-Serine [cytosol]
   Genes: SLC15A1 or SLC15A2 Closed in the default model.

2988. Transport of HisAsp, Extracellular (MAR10821)
   H+ [extracellular] + Histidyl-Aspartate [extracellular] -> H+ [cytosol] + Histidyl-Aspartate [cytosol]
   Genes: SLC15A1 or SLC15A2 Closed in the default model.

2989. Transport of HisCysCys, Extracellular (MAR10822)
   H+ [extracellular] + Histidyl-Cystyl-Cysteine [extracellular] -> H+ [cytosol] + Histidyl-Cystyl-Cysteine [cytosol]
   Genes: SLC15A1 or SLC15A2 Closed in the default model.

2990. Transport of HisGlnAla, Extracellular (MAR10823)
   H+ [extracellular] + Histidyl-Glutaminyl-Alanine [extracellular] -> H+ [cytosol] + Histidyl-Glutaminyl-Alanine [cytosol]
   Genes: SLC15A1 or SLC15A2 Closed in the default model.

2991. Transport of HisGlu, Extracellular (MAR10824)
   H+ [extracellular] + Histidyl-Glutamate [extracellular] -> H+ [cytosol] + Histidyl-Glutamate [cytosol]
   Genes: SLC15A1 or SLC15A2 Closed in the default model.

2992. Transport of HisGluGln, Extracellular (MAR10825)
   H+ [extracellular] + Histidyl-Glutamyl-Glutamine [extracellular] -> H+ [cytosol] + Histidyl-Glutamyl-Glutamine [cytosol]
   Genes: SLC15A1 or SLC15A2 Closed in the default model.

2993. Transport of HisGlyLys, Extracellular (MAR10826)
   H+ [extracellular] + Histidyl-Lysyl-Lysine [extracellular] -> H+ [cytosol] + Histidyl-Lysyl-Lysine [cytosol]
   Genes: SLC15A1 or SLC15A2 Closed in the default model.

2994. Transport of HisHisLys, Extracellular (MAR10827)
   H+ [extracellular] + Histidyl-Histidyl-Lysine [extracellular] -> H+ [cytosol] + Histidyl-Histidyl-Lysine [cytosol]
   Genes: SLC15A1 or SLC15A2 Closed in the default model.

2995. Transport of HisLysAla, Extracellular (MAR10828)
   H+ [extracellular] + Histidyl-Lysyl-Alanine [extracellular] -> H+ [cytosol] + Histidyl-Lysyl-Alanine [cytosol]
   Genes: SLC15A1 or SLC15A2 Closed in the default model.

2996. Transport of HisLysGlu, Extracellular (MAR10829)
   H+ [extracellular] + Histidyl-Lysyl-Glutamate [extracellular] -> H+ [cytosol] + Histidyl-Lysyl-Glutamate [cytosol]
   Genes: SLC15A1 or SLC15A2 Closed in the default model.

2997. Transport of HisLysIle, Extracellular (MAR10830)
   H+ [extracellular] + Histidyl-Lysyl-Isoleucine [extracellular] -> H+ [cytosol] + Histidyl-Lysyl-Isoleucine [cytosol]
   Genes: SLC15A1 or SLC15A2 Closed in the default model.

2998. Transport of HisLysThr, Extracellular (MAR10831)
   H+ [extracellular] + Histidyl-Lysyl-Threonine [extracellular] -> H+ [cytosol] + Histidyl-Lysyl-Threonine [cytosol]
   Genes: SLC15A1 or SLC15A2 Closed in the default model.

2999. Transport of HisLysVal, Extracellular (MAR10832)
   H+ [extracellular] + Histidyl-Lysyl-Valine [extracellular] -> H+ [cytosol] + Histidyl-Lysyl-Valine [cytosol]
   Genes: SLC15A1 or SLC15A2 Closed in the default model.

3000. Transport of HisMet, Extracellular (MAR10833)
   H+ [extracellular] + Histidyl-Methionine [extracellular] -> H+ [cytosol] + Histidyl-Methionine [cytosol]
   Genes: SLC15A1 or SLC15A2 Closed in the default model.

3001. Transport of HisMetGln, Extracellular (MAR10834)
   H+ [extracellular] + Histidyl-Methionyl-Glutamine [extracellular] -> H+ [cytosol] + Histidyl-Methionyl-Glutamine [cytosol]
   Genes: SLC15A1 or SLC15A2 Closed in the default model.

3002. Transport of HisPheArg, Extracellular (MAR10835)
   H+ [extracellular] + Histidyl-Phenylalanyl-Arginine [extracellular] -> H+ [cytosol] + Histidyl-Phenylalanyl-Arginine [cytosol]
   Genes: SLC15A1 or SLC15A2 Closed in the default model.

3003. Transport of HisProLys, Extracellular (MAR10836)
   H+ [extracellular] + Histidyl-Prolyl-Lysine [extracellular] -> H+ [cytosol] + Histidyl-Prolyl-Lysine [cytosol]
   Genes: SLC15A1 or SLC15A2 Closed in the default model.

3004. Transport of HisTrpHis, Extracellular (MAR10837)
   H+ [extracellular] + Histidyl-Tryptophanyl-Histidine [extracellular] -> H+ [cytosol] + Histidyl-Tryptophanyl-Histidine [cytosol]
   Genes: SLC15A1 or SLC15A2 Closed in the default model.

3005. Transport of IleArgIle, Extracellular (MAR10838)
   H+ [extracellular] + Isoleucyl-Arginyl-Isoleucine [extracellular] -> H+ [cytosol] + Isoleucyl-Arginyl-Isoleucine [cytosol]
   Genes: SLC15A1 or SLC15A2 Closed in the default model.

3006. Transport of IleAsnHis, Extracellular (MAR10839)
   H+ [extracellular] + Isoleucyl-Asparaginyl-Histidine [extracellular] -> H+ [cytosol] + Isoleucyl-Asparaginyl-Histidine [cytosol]
   Genes: SLC15A1 or SLC15A2 Closed in the default model.

3007. Transport of IleAsp, Extracellular (MAR10840)
   H+ [extracellular] + Isolecyl-Aspartate [extracellular] -> H+ [cytosol] + Isolecyl-Aspartate [cytosol]
   Genes: SLC15A1 or SLC15A2 Closed in the default model.

3008. Transport of IleGlnGlu, Extracellular (MAR10841)
   H+ [extracellular] + Isolecyl-Glutaminyl-Glutamate [extracellular] -> H+ [cytosol] + Isolecyl-Glutaminyl-Glutamate [cytosol]
   Genes: SLC15A1 or SLC15A2 Closed in the default model.

3009. Transport of IleGlyArg, Extracellular (MAR10842)
   H+ [extracellular] + Isolecyl-Glycyl-Arginine [extracellular] -> H+ [cytosol] + Isolecyl-Glycyl-Arginine [cytosol]
   Genes: SLC15A1 or SLC15A2 Closed in the default model.

3010. Transport of IleProLys, Extracellular (MAR10843)
   H+ [extracellular] + Isolecyl-Prolyl-Lysine [extracellular] -> H+ [cytosol] + Isolecyl-Prolyl-Lysine [cytosol]
   Genes: SLC15A1 or SLC15A2 Closed in the default model.

3011. Transport of IleSerArg, Extracellular (MAR10844)
   H+ [extracellular] + Isolecyl-Seryl-Arginine [extracellular] -> H+ [cytosol] + Isolecyl-Seryl-Arginine [cytosol]
   Genes: SLC15A1 or SLC15A2 Closed in the default model.

3012. Transport of IleTrptyr, Extracellular (MAR10845)
   H+ [extracellular] + Isolecyl-Tryptophanyl-Tyrosine [extracellular] -> H+ [cytosol] + Isolecyl-Tryptophanyl-Tyrosine [cytosol]
   Genes: SLC15A1 or SLC15A2 Closed in the default model.

3013. Transport of LeuAlaArg, Extracellular (MAR10846)
   H+ [extracellular] + Leucyl-Alanyl-Arginine [extracellular] -> H+ [cytosol] + Leucyl-Alanyl-Arginine [cytosol]
   Genes: SLC15A1 or SLC15A2 Closed in the default model.

3014. Transport of LeuAsnAsp, Extracellular (MAR10847)
   H+ [extracellular] + Leucyl-Asparaginyl-Aspartate [extracellular] -> H+ [cytosol] + Leucyl-Asparaginyl-Aspartate [cytosol]
   Genes: SLC15A1 or SLC15A2 Closed in the default model.

3015. Transport of LeuAspLys, Extracellular (MAR10848)
   H+ [extracellular] + Leucyl-Aspartyl-Lysine [extracellular] -> H+ [cytosol] + Leucyl-Aspartyl-Lysine [cytosol]
   Genes: SLC15A1 or SLC15A2 Closed in the default model.

3016. Transport of LeuLeuTrp, Extracellular (MAR10849)
   H+ [extracellular] + Leucyl-Leucyl-Tryptophan [extracellular] -> H+ [cytosol] + Leucyl-Leucyl-Tryptophan [cytosol]
   Genes: SLC15A1 or SLC15A2 Closed in the default model.

3017. Transport of LeuPro, Extracellular (MAR10850)
   H+ [extracellular] + Leucyl-Proline [extracellular] -> H+ [cytosol] + Leucyl-Proline [cytosol]
   Genes: SLC15A1 or SLC15A2 Closed in the default model.

3018. Transport of LeuProArg, Extracellular (MAR10851)
   H+ [extracellular] + Leucyl-Prolyl-Arginine [extracellular] -> H+ [cytosol] + Leucyl-Prolyl-Arginine [cytosol]
   Genes: SLC15A1 or SLC15A2 Closed in the default model.

3019. Transport of LeuSerTrp, Extracellular (MAR10852)
   H+ [extracellular] + Leucyl-Seryl-Tryptophan [extracellular] -> H+ [cytosol] + Leucyl-Seryl-Tryptophan [cytosol]
   Genes: SLC15A1 or SLC15A2 Closed in the default model.

3020. Transport of LeuTrp, Extracellular (MAR10853)
   H+ [extracellular] + Leucyl-Tryptophan [extracellular] -> H+ [cytosol] + Leucyl-Tryptophan [cytosol]
   Genes: SLC15A1 or SLC15A2 Closed in the default model.

3021. Transport of LeuTrpArg, Extracellular (MAR10854)
   H+ [extracellular] + Leucyl-Tryptophanyl-Arginine [extracellular] -> H+ [cytosol] + Leucyl-Tryptophanyl-Arginine [cytosol]
   Genes: SLC15A1 or SLC15A2 Closed in the default model.

3022. Transport of Leutyrtyr, Extracellular (MAR10855)
   H+ [extracellular] + Leucyl-Tyrosyl-Tyrosine [extracellular] -> H+ [cytosol] + Leucyl-Tyrosyl-Tyrosine [cytosol]
   Genes: SLC15A1 or SLC15A2 Closed in the default model.

3023. Transport of LeuVal, Extracellular (MAR10856)
   H+ [extracellular] + Leucyl-Valine [extracellular] -> H+ [cytosol] + Leucyl-Valine [cytosol]
   Genes: SLC15A1 or SLC15A2 Closed in the default model.

3024. Transport of LysArgLeu, Extracellular (MAR10857)
   H+ [extracellular] + Lysyl-Arginyl-Leucine [extracellular] -> H+ [cytosol] + Lysyl-Arginyl-Leucine [cytosol]
   Genes: SLC15A1 or SLC15A2 Closed in the default model.

3025. Transport of LysCysHis, Extracellular (MAR10858)
   H+ [extracellular] + Lysyl-Cysteinyl-Histidine [extracellular] -> H+ [cytosol] + Lysyl-Cysteinyl-Histidine [cytosol]
   Genes: SLC15A1 or SLC15A2 Closed in the default model.

3026. Transport of LysGlnPhe, Extracellular (MAR10859)
   H+ [extracellular] + Lysyl-Glutaminyl-Phenylalanine [extracellular] -> H+ [cytosol] + Lysyl-Glutaminyl-Phenylalanine [cytosol]
   Genes: SLC15A1 or SLC15A2 Closed in the default model.

3027. Transport of LysGluGlu, Extracellular (MAR10860)
   H+ [extracellular] + Lysyl-Glutamyl-Glutamate [extracellular] -> H+ [cytosol] + Lysyl-Glutamyl-Glutamate [cytosol]
   Genes: SLC15A1 or SLC15A2 Closed in the default model.

3028. Transport of LysLysLys, Extracellular (MAR10861)
   H+ [extracellular] + Lysyl-Lysyl-Lysine [extracellular] -> H+ [cytosol] + Lysyl-Lysyl-Lysine [cytosol]
   Genes: SLC15A1 or SLC15A2 Closed in the default model.

3029. Transport of LysPheIle, Extracellular (MAR10862)
   H+ [extracellular] + Lysyl-Phenylalanyl-Isoleucine [extracellular] -> H+ [cytosol] + Lysyl-Phenylalanyl-Isoleucine [cytosol]
   Genes: SLC15A1 or SLC15A2 Closed in the default model.

3030. Transport of LysTrpArg, Extracellular (MAR10863)
   H+ [extracellular] + Lysyl-Tryptophanyl-Arginine [extracellular] -> H+ [cytosol] + Lysyl-Tryptophanyl-Arginine [cytosol]
   Genes: SLC15A1 or SLC15A2 Closed in the default model.

3031. Transport of LystyrIle, Extracellular (MAR10864)
   H+ [extracellular] + Lysyl-Tyrosyl-Isoleucine [extracellular] -> H+ [cytosol] + Lysyl-Tyrosyl-Isoleucine [cytosol]
   Genes: SLC15A1 or SLC15A2 Closed in the default model.

3032. Transport of LysValPhe, Extracellular (MAR10865)
   H+ [extracellular] + Lysyl-Valyl-Phenylalanine [extracellular] -> H+ [cytosol] + Lysyl-Valyl-Phenylalanine [cytosol]
   Genes: SLC15A1 or SLC15A2 Closed in the default model.

3033. Transport of LysValTrp, Extracellular (MAR10866)
   H+ [extracellular] + Lysyl-Valyl-Tryptophan [extracellular] -> H+ [cytosol] + Lysyl-Valyl-Tryptophan [cytosol]
   Genes: SLC15A1 or SLC15A2 Closed in the default model.

3034. Transport of MetArgLeu, Extracellular (MAR10867)
   H+ [extracellular] + Methionyl-Arginyl-Leucine [extracellular] -> H+ [cytosol] + Methionyl-Arginyl-Leucine [cytosol]
   Genes: SLC15A1 or SLC15A2 Closed in the default model.

3035. Transport of MetAsntyr, Extracellular (MAR10868)
   H+ [extracellular] + Methionyl-Asparaginyl-Tyrosine [extracellular] -> H+ [cytosol] + Methionyl-Asparaginyl-Tyrosine [cytosol]
   Genes: SLC15A1 or SLC15A2 Closed in the default model.

3036. Transport of MetGlntyr, Extracellular (MAR10869)
   H+ [extracellular] + Methionyl-Glutaminyl-Tyrosine [extracellular] -> H+ [cytosol] + Methionyl-Glutaminyl-Tyrosine [cytosol]
   Genes: SLC15A1 or SLC15A2 Closed in the default model.

3037. Transport of MetGlyArg, Extracellular (MAR10870)
   H+ [extracellular] + Methionyl-Glycyl-Arginine [extracellular] -> H+ [cytosol] + Methionyl-Glycyl-Arginine [cytosol]
   Genes: SLC15A1 or SLC15A2 Closed in the default model.

3038. Transport of MetHisLys, Extracellular (MAR10871)
   H+ [extracellular] + Methionyl-Histidyl-Lysine [extracellular] -> H+ [cytosol] + Methionyl-Histidyl-Lysine [cytosol]
   Genes: SLC15A1 or SLC15A2 Closed in the default model.

3039. Transport of MetMetIle, Extracellular (MAR10872)
   H+ [extracellular] + Methionyl-Methionyl-Isoleucine [extracellular] -> H+ [cytosol] + Methionyl-Methionyl-Isoleucine [cytosol]
   Genes: SLC15A1 or SLC15A2 Closed in the default model.

3040. Transport of MetPheArg, Extracellular (MAR10873)
   H+ [extracellular] + Methionyl-Phenylalanyl-Arginine [extracellular] -> H+ [cytosol] + Methionyl-Phenylalanyl-Arginine [cytosol]
   Genes: SLC15A1 or SLC15A2 Closed in the default model.

3041. Transport of MetTrpPhe, Extracellular (MAR10874)
   H+ [extracellular] + Methionyl-Tryptophanyl-Phenylalanine [extracellular] -> H+ [cytosol] + Methionyl-Tryptophanyl-Phenylalanine [cytosol]
   Genes: SLC15A1 or SLC15A2 Closed in the default model.

3042. Transport of PheAsnMet, Extracellular (MAR10875)
   H+ [extracellular] + Phenylalanyl-Asparaginyl-Methionine [extracellular] -> H+ [cytosol] + Phenylalanyl-Asparaginyl-Methionine [cytosol]
   Genes: SLC15A1 or SLC15A2 Closed in the default model.

3043. Transport of PheAsp, Extracellular (MAR10876)
   H+ [extracellular] + Phenylalanyl-Aspartate [extracellular] -> H+ [cytosol] + Phenylalanyl-Aspartate [cytosol]
   Genes: SLC15A1 or SLC15A2 Closed in the default model.

3044. Transport of PheGlnPhe, Extracellular (MAR10877)
   H+ [extracellular] + Phenylalanyl-Glutaminyl-Phenylalanine [extracellular] -> H+ [cytosol] + Phenylalanyl-Glutaminyl-Phenylalanine [cytosol]
   Genes: SLC15A1 or SLC15A2 Closed in the default model.